A KEGG organism pathway
Organism: Pelotomaculum thermopropionicum (Prokaryotes > Bacteria > Clostridia > Pelotomaculum)
Genes are placed on KEGG's reference pathway by orthology. The organism may not use every step.

Reaction sequence 1
1) D-Fructose 6-phosphate + D-Glyceraldehyde 3-phosphate <=> D-Erythrose 4-phosphate + D-Xylulose 5-phosphate (R01067, EC 2.2.1.1). Catalysed by transketolase: PTH_2749, PTH_2750.
2) D-Erythrose 4-phosphate + D-Fructose 6-phosphate <=> Sedoheptulose 7-phosphate + D-Glyceraldehyde 3-phosphate. Sedoheptulose 7-phosphate + D-Glyceraldehyde 3-phosphate <=> D-Erythrose 4-phosphate + D-Fructose 6-phosphate (R08575, EC 2.2.1.2). Catalysed by transaldolase: MipB (PTH_2837).
3) Sedoheptulose 7-phosphate + D-Glyceraldehyde 3-phosphate <=> D-Ribose 5-phosphate + D-Xylulose 5-phosphate (R01641, EC 2.2.1.1). Catalysed by transketolase: PTH_2749, PTH_2750.
4) D-Xylulose 5-phosphate <=> D-Ribulose 5-phosphate. D-Ribulose 5-phosphate <=> D-Xylulose 5-phosphate (R01529, EC 5.1.3.1). Catalysed by ribulose-phosphate 3-epimerase: Rpe (PTH_1779).
5) D-Ribulose 5-phosphate <=> D-Ribose 5-phosphate. D-Ribose 5-phosphate <=> D-Ribulose 5-phosphate (R01056, EC 5.3.1.6). Catalysed by ribose 5-phosphate isomerase B: RpiB (PTH_2825).

Reaction sequence 2 (genes listed for only part of it)
1) CO2 + D-Ribulose 1,5-bisphosphate <=> 3-Phospho-D-glycerate. Reaction R00024. No gene is listed for this step.
2) 3-Phospho-D-glycerate <=> 3-Phospho-D-glyceroyl phosphate. ATP + 3-Phospho-D-glycerate <=> ADP + 3-Phospho-D-glyceroyl phosphate (R01512, EC 2.7.2.3). Catalysed by phosphoglycerate kinase: Pgk (PTH_2722).
3) 3-Phospho-D-glyceroyl phosphate <=> D-Glyceraldehyde 3-phosphate. D-Glyceraldehyde 3-phosphate + Orthophosphate + NAD+ <=> 3-Phospho-D-glyceroyl phosphate + NADH + H+ (R01061, EC 1.2.1.12). Catalysed by glyceraldehyde 3-phosphate dehydrogenase (phosphorylating): GapA (PTH_1007), GapA (PTH_2723).
4) D-Glyceraldehyde 3-phosphate <=> Glycerone phosphate (R01015, EC 5.3.1.1). Catalysed by triosephosphate isomerase (TIM): TpiA (PTH_2721).
5) D-Glyceraldehyde 3-phosphate + Glycerone phosphate <=> D-Fructose 1,6-bisphosphate. D-Fructose 1,6-bisphosphate <=> Glycerone phosphate + D-Glyceraldehyde 3-phosphate (R01068, EC 4.1.2.13). Catalysed by fructose 1,6-bisphosphate aldolase/phosphatase: PTH_0932; fructose-bisphosphate aldolase, class II: Fba (PTH_2838).
6) D-Fructose 1,6-bisphosphate <=> D-Fructose 6-phosphate. D-Fructose 1,6-bisphosphate + H2O <=> D-Fructose 6-phosphate + Orthophosphate (R00762, EC 3.1.3.11). Catalysed by fructose 1,6-bisphosphate aldolase/phosphatase: PTH_0932.
7) D-Fructose 6-phosphate + D-Glyceraldehyde 3-phosphate <=> D-Erythrose 4-phosphate + D-Xylulose 5-phosphate. Reaction R01067 (PTH_2749, PTH_2750), as in step 1 of reaction sequence 1.
8) D-Erythrose 4-phosphate + Glycerone phosphate <=> Sedoheptulose 1,7-bisphosphate. Sedoheptulose 1,7-bisphosphate <=> Glycerone phosphate + D-Erythrose 4-phosphate (R01829, EC 4.1.2.13). Catalysed by fructose-bisphosphate aldolase, class II: Fba.
9) From the product of step 7: D-Erythrose 4-phosphate + D-Fructose 6-phosphate <=> Sedoheptulose 7-phosphate + D-Glyceraldehyde 3-phosphate. Reaction R08575 (MipB), as in step 2 of reaction sequence 1.
10) From the product of step 8: Sedoheptulose 1,7-bisphosphate <=> Sedoheptulose 7-phosphate. Reaction R01845. No gene is listed for this step.
11) Sedoheptulose 7-phosphate + D-Glyceraldehyde 3-phosphate <=> D-Ribose 5-phosphate + D-Xylulose 5-phosphate. Reaction R01641 (PTH_2749, PTH_2750), as in step 3 of reaction sequence 1.
12) D-Ribose 5-phosphate <=> D-Ribulose 5-phosphate. Reaction R01056 (RpiB), as in step 5 of reaction sequence 1.
13) From the product of step 11: D-Xylulose 5-phosphate <=> D-Ribulose 5-phosphate. Reaction R01529 (Rpe), as in step 4 of reaction sequence 1.
14) D-Ribulose 5-phosphate <=> D-Ribulose 1,5-bisphosphate. Reaction R01523. No gene is listed for this step.

Reaction sequence 3 (genes listed for only part of it)
1) Acetyl-CoA <=> Pyruvate. 2 Reduced ferredoxin + Acetyl-CoA + CO2 + 2 H+ <=> 2 Oxidized ferredoxin + Pyruvate + CoA (R01196, EC 1.2.7.1, 1.2.7.11). Catalysed by 2-oxoglutarate/2-oxoacid ferredoxin oxidoreductase subunit alpha: PorA (PTH_0056), PorA (PTH_0847), PorA (PTH_1205); 2-oxoglutarate/2-oxoacid ferredoxin oxidoreductase subunit beta: PorB (PTH_0057), PorB (PTH_0846), PorB (PTH_1206); pyruvate-ferredoxin/flavodoxin oxidoreductase: MmcM (PTH_1369). Alternatively: Pyruvate + CoA + Oxidized flavodoxin <=> Acetyl-CoA + CO2 + Reduced flavodoxin (R10866, EC 1.2.8.1). Catalysed by pyruvate-ferredoxin/flavodoxin oxidoreductase: MmcM.
2) Pyruvate <=> Phosphoenolpyruvate. ATP + Pyruvate + Orthophosphate <=> AMP + Phosphoenolpyruvate + Diphosphate (R00206, EC 2.7.9.1). Catalysed by pyruvate, orthophosphate dikinase: PpsA (PTH_0903).
3) Phosphoenolpyruvate <=> Oxaloacetate. Reaction R00345. No gene is listed for this step.
4) Oxaloacetate <=> (S)-Malate. (S)-Malate + NAD+ <=> Oxaloacetate + NADH + H+ (R00342, EC 1.1.1.37). Catalysed by malate dehydrogenase: MmcK (PTH_1367).
5) (S)-Malate <=> Fumarate. (S)-Malate <=> Fumarate + H2O (R01082, EC 4.2.1.2). Catalysed by fumarate hydratase subunit alpha: MmcB (PTH_1356); fumarate hydratase subunit beta: MmcC (PTH_1357).
6) Fumarate <=> Succinate. Quinone + Succinate <=> Hydroquinone + Fumarate (R02164, EC 1.3.5.1). Catalysed by succinate dehydrogenase flavoprotein subunit: SdhA (PTH_1017); succinate dehydrogenase iron-sulfur subunit: SdhB (PTH_1018); succinate dehydrogenase subunit C: SdhC (PTH_1016).
7) Succinate <=> Succinyl-CoA. ATP + Succinate + CoA <=> ADP + Orthophosphate + Succinyl-CoA (R00405, EC 6.2.1.5). Catalysed by succinyl-CoA synthetase alpha subunit: MmcD2 (PTH_1359); succinyl-CoA synthetase beta subunit: MmcD1 (PTH_1358).
8) Succinyl-CoA <=> 2-Oxoglutarate. 2 Reduced ferredoxin + Succinyl-CoA + CO2 + 2 H+ <=> 2 Oxidized ferredoxin + 2-Oxoglutarate + CoA (R01197, EC 1.2.7.11, 1.2.7.3). Catalysed by 2-oxoglutarate/2-oxoacid ferredoxin oxidoreductase subunit alpha: PorA; 2-oxoglutarate/2-oxoacid ferredoxin oxidoreductase subunit beta: PorB; 2-oxoglutarate ferredoxin oxidoreductase subunit delta: PTH_0059, PTH_0848, PTH_1204; 2-oxoglutarate ferredoxin oxidoreductase subunit gamma: PorG (PTH_0058), PorG (PTH_0845), PorG (PTH_1207).
9) 2-Oxoglutarate <=> Isocitrate. Reaction R00267. No gene is listed for this step.
10) Isocitrate <=> cis-Aconitate. Reaction R01900. No gene is listed for this step.
11) cis-Aconitate <=> Citrate. Reaction R01325. No gene is listed for this step.
12) Citrate <=> (3S)-Citryl-CoA. Reaction R01322. No gene is listed for this step.
13) (3S)-Citryl-CoA <=> Oxaloacetate + Acetyl-CoA. Reaction R00354. No gene is listed for this step.

Reaction sequence 4 (genes listed for only part of it)
1) beta-D-Glucose 6-phosphate <=> D-Glucono-1,5-lactone 6-phosphate. Reaction R02736 or R10907. No gene is listed for this step.
2) D-Glucono-1,5-lactone 6-phosphate <=> 6-Phospho-D-gluconate. Reaction R02035. No gene is listed for this step.
3) 6-Phospho-D-gluconate <=> D-Ribulose 5-phosphate. Reaction R01528 or R10221. No gene is listed for this step.
4) D-Ribulose 5-phosphate <=> D-Xylulose 5-phosphate. Reaction R01529 (Rpe), as in step 4 of reaction sequence 1.
5) From the product of step 3: D-Ribulose 5-phosphate <=> D-Ribose 5-phosphate. Reaction R01056 (RpiB), as in step 5 of reaction sequence 1.
6) D-Ribose 5-phosphate + D-Xylulose 5-phosphate <=> Sedoheptulose 7-phosphate + D-Glyceraldehyde 3-phosphate. Reaction R01641 (PTH_2749, PTH_2750), as in step 3 of reaction sequence 1.
7) Sedoheptulose 7-phosphate + D-Glyceraldehyde 3-phosphate <=> D-Erythrose 4-phosphate + D-Fructose 6-phosphate. Reaction R08575 (MipB), as in step 2 of reaction sequence 1.
8) D-Erythrose 4-phosphate + D-Xylulose 5-phosphate <=> D-Fructose 6-phosphate + D-Glyceraldehyde 3-phosphate. Reaction R01067 (PTH_2749, PTH_2750), as in step 1 of reaction sequence 1.
9) D-Fructose 6-phosphate <=> alpha-D-Glucose 6-phosphate. alpha-D-Glucose 6-phosphate <=> D-Fructose 6-phosphate (R13199, EC 5.3.1.9). Catalysed by glucose-6-phosphate isomerase: PTH_2731.
10) alpha-D-Glucose 6-phosphate <=> beta-D-Glucose 6-phosphate (R02739, EC 5.3.1.9). Catalysed by glucose-6-phosphate isomerase: PTH_2731.

Reaction sequence 5 (genes listed for only part of it)
1) CO2 <=> CO. CO + H2O + 2 Oxidized ferredoxin <=> CO2 + 2 Reduced ferredoxin + 2 H+ (R07157, EC 1.2.7.4). Catalysed by anaerobic carbon-monoxide dehydrogenase iron sulfur subunit: HycB (PTH_0486), HycB (PTH_0609).
2) From the substrate of step 1: CO2 <=> Formate. Reaction R00134 or R12754. No gene is listed for this step.
3) Formate + Tetrahydrofolate <=> 10-Formyltetrahydrofolate. Tetrahydrofolate + Formate + ATP <=> ADP + Orthophosphate + 10-Formyltetrahydrofolate (R00943, EC 6.3.4.3). Catalysed by formate--tetrahydrofolate ligase: MIS1 (PTH_0200).
4) 10-Formyltetrahydrofolate <=> 5,10-Methenyltetrahydrofolate. 5,10-Methenyltetrahydrofolate + H2O <=> 10-Formyltetrahydrofolate + H+ (R01655, EC 3.5.4.9). Catalysed by methylenetetrahydrofolate dehydrogenase (NADP+) / methenyltetrahydrofolate cyclohydrolase: FolD (PTH_1183).
5) 5,10-Methenyltetrahydrofolate <=> 5,10-Methylenetetrahydrofolate. 5,10-Methylenetetrahydrofolate + NADP+ <=> 5,10-Methenyltetrahydrofolate + NADPH (R01220, EC 1.5.1.5). Catalysed by methylenetetrahydrofolate dehydrogenase (NADP+) / methenyltetrahydrofolate cyclohydrolase: FolD.
6) 5,10-Methylenetetrahydrofolate <=> 5-Methyltetrahydrofolate. 5-Methyltetrahydrofolate + NAD+ <=> 5,10-Methylenetetrahydrofolate + NADH + H+ (R07168, EC 1.5.1.54). Catalysed by methylenetetrahydrofolate reductase (NADH): MetF (PTH_1006).
7) CO + 5-Methyltetrahydrofolate <=> Tetrahydrofolate + Acetyl-CoA. 5-Methyltetrahydrofolate + Co(I) corrinoid protein + H+ <=> Methyl-Co(III) corrinoid protein + Tetrahydrofolate (R02289, EC 2.1.1.258). Catalysed by 5-methyltetrahydrofolate corrinoid/iron sulfur protein methyltransferase: MetH (PTH_1004). Then: Acetyl-CoA + Co(I) corrinoid protein + H+ <=> CO + Methyl-Co(III) corrinoid protein + CoA (R08433). No gene is listed for this reaction. Alternatively: Tetrahydrofolate + Acetyl-CoA <=> 5-Methyltetrahydrofolate + CoA + CO (R10243, EC 2.1.1.258). Catalysed by acetyl-CoA decarbonylase/synthase, CODH/ACS complex subunit delta: CdhD (PTH_1003); acetyl-CoA decarbonylase/synthase, CODH/ACS complex subunit gamma: CdhE (PTH_1001); 5-methyltetrahydrofolate corrinoid/iron sulfur protein methyltransferase: MetH.

Reaction sequence 6 (genes listed for only part of it)
1) Sulfate <=> Adenylyl sulfate. ATP + Sulfate <=> Diphosphate + Adenylyl sulfate (R00529, EC 2.7.7.4). Catalysed by sulfate adenylyltransferase: MET3 (PTH_0241).
2) Adenylyl sulfate <=> Sulfite. AMP + Sulfite + FAD <=> Adenylyl sulfate + FADH2 (R08553, EC 1.8.99.2). Catalysed by adenylylsulfate reductase, subunit A: SdhA (PTH_0239); adenylylsulfate reductase, subunit B: PTH_0240.
3) Sulfite <=> Protein-trisulfide. Reaction R00861. No gene is listed for this step.
4) Protein-trisulfide <=> Hydrogen sulfide. Hydrogen sulfide + Protein dithiol + 2 p-Benzoquinone <=> Protein-trisulfide + 2 Hydroquinone (R13227, EC 1.8.5.10). Catalysed by [DsrC]-trisulfide reductase subunit M: PTH_0690; [DsrC]-trisulfide reductase subunit K: PTH_0691.

Further reactions
  Acetyl-CoA <=> Malonyl-CoA. ATP + Acetyl-CoA + HCO3- <=> ADP + Orthophosphate + Malonyl-CoA (R00742, EC 6.4.1.2). Catalysed by acetyl-CoA carboxylase, biotin carboxylase subunit: PTH_1175, AccC (PTH_1190); acetyl-CoA carboxylase carboxyl transferase subunit alpha: AccA (PTH_2216); acetyl-CoA carboxylase carboxyl transferase subunit beta: AccD (PTH_2217).
  (S)-Methylmalonyl-CoA <=> (R)-Methylmalonyl-CoA. (R)-Methylmalonyl-CoA <=> (S)-Methylmalonyl-CoA (R02765, EC 5.1.99.1). Catalysed by methylmalonyl-CoA/ethylmalonyl-CoA epimerase: MmcG (PTH_1363).
  (R)-Methylmalonyl-CoA <=> Succinyl-CoA (R00833, EC 5.4.99.2). Catalysed by methylmalonyl-CoA mutase, N-terminal domain: MmcE (PTH_1361); methylmalonyl-CoA mutase, C-terminal domain: MmcF (PTH_1362).
  4-Hydroxybutyryl-CoA <=> Crotonoyl-CoA. 4-Hydroxybutyryl-CoA <=> Crotonoyl-CoA + H2O (R10782, EC 4.2.1.120). Catalysed by 4-hydroxybutyryl-CoA dehydratase / vinylacetyl-CoA-Delta-isomerase: PTH_1222, PTH_1770.
  Acetoacetyl-CoA <=> Acetyl-CoA. 2 Acetyl-CoA <=> CoA + Acetoacetyl-CoA (R00238, EC 2.3.1.9). Catalysed by acetyl-CoA C-acetyltransferase: PaaJ (PTH_0270).
  2-Hydroxymuconate <=> gamma-Oxalocrotonate (R03966, EC 5.3.2.6). Catalysed by 4-oxalocrotonate tautomerase: PTH_1705.
  2-Hydroxy-2,4-pentadienoate <=> 4-Hydroxy-2-oxopentanoate. 2-Hydroxy-2,4-pentadienoate + H2O <=> 4-Hydroxy-2-oxopentanoate (R02601, EC 4.2.1.80). Catalysed by 2-keto-4-pentenoate hydratase: PTH_0481.
  4-Hydroxy-2-oxopentanoate <=> Pyruvate + Acetaldehyde. Acetaldehyde + Pyruvate <=> 4-Hydroxy-2-oxopentanoate (R00750, EC 4.1.3.39). Catalysed by 4-hydroxy 2-oxovalerate aldolase: LeuA (PTH_0483).
  Acetaldehyde <=> Acetyl-CoA. Acetaldehyde + CoA + NAD+ <=> Acetyl-CoA + NADH + H+ (R00228, EC 1.2.1.10). Catalysed by acetaldehyde dehydrogenase / alcohol dehydrogenase: PTH_1584; acetaldehyde dehydrogenase: MhpF (PTH_0482).
  2-Hydroxy-5-methyl-cis,cis-muconate <=> 2-Oxo-5-methyl-cis-muconate (R05389, EC 5.3.2.6). Catalysed by 4-oxalocrotonate tautomerase: PTH_1705.
  (2S)-Ethylmalonyl-CoA <=> (2R)-Ethylmalonyl-CoA (R09979, EC 5.1.99.1). Catalysed by methylmalonyl-CoA/ethylmalonyl-CoA epimerase: MmcG.
  2-Oxoglutarate <=> L-Glutamate. L-Glutamate + NADP+ + H2O <=> 2-Oxoglutarate + Ammonia + NADPH + H+ (R00248, EC 1.4.1.13, 1.4.1.4). Catalysed by glutamate dehydrogenase (NADP+): GdhA (PTH_0050); glutamate synthase (NADPH) large chain: GltB (PTH_0734); glutamate synthase (NADPH) small chain: GltD (PTH_0735), GltD (PTH_1181).
  L-Glutamate <=> L-threo-3-Methylaspartate. L-threo-3-Methylaspartate <=> L-Glutamate (R00262, EC 5.4.99.1). Catalysed by methylaspartate mutase sigma subunit: Sbm (PTH_2419); methylaspartate mutase epsilon subunit: PTH_2420.
  5-Aminopentanoate <=> 5-Oxopentanoate. 5-Aminopentanoate + 2-Oxoglutarate <=> 5-Oxopentanoate + L-Glutamate (R02274, EC 2.6.1.48). Catalysed by 4-aminobutyrate aminotransferase / (S)-3-amino-2-methylpropionate transaminase / 5-aminovalerate transaminase: GabT (PTH_1185).
  Glycine <=> L-Serine. 5,10-Methylenetetrahydrofolate + Glycine + H2O <=> Tetrahydrofolate + L-Serine (R00945, EC 2.1.2.1). Catalysed by glycine hydroxymethyltransferase: GlyA (PTH_2824).
  2-Phospho-D-glycerate <=> Phosphoenolpyruvate. 2-Phospho-D-glycerate <=> Phosphoenolpyruvate + H2O (R00658, EC 4.2.1.11). Catalysed by enolase 1/2/3: PTH_2718, PTH_2719.
  Phenylacetic acid <=> Phenylacetyl-CoA. ATP + Phenylacetic acid + CoA <=> AMP + Diphosphate + Phenylacetyl-CoA (R02539, EC 6.2.1.30). Catalysed by phenylacetate-CoA ligase: PaaK (PTH_0472), PaaK (PTH_1662), PaaK (PTH_2847).
  2-(1,2-Epoxy-1,2-dihydrophenyl)acetyl-CoA <=> 2-Oxepin-2(3H)-ylideneacetyl-CoA (R09837, EC 5.3.3.18). Catalysed by 2-(1,2-epoxy-1,2-dihydrophenyl)acetyl-CoA isomerase: CaiD (PTH_0794).
  3-Oxo-5,6-dehydrosuberyl-CoA <=> 5-Carboxy-2-pentenoyl-CoA. 3-Oxo-5,6-dehydrosuberyl-CoA + CoA <=> 5-Carboxy-2-pentenoyl-CoA + Acetyl-CoA (R09839, EC 2.3.1.223). Catalysed by 2-(1,2-epoxy-1,2-dihydrophenyl)acetyl-CoA isomerase: CaiD.
  (3S)-3-Hydroxyadipyl-CoA <=> 3-Oxoadipyl-CoA. (3S)-3-Hydroxyadipyl-CoA + NAD+ <=> 3-Oxoadipyl-CoA + NADH + H+ (R06941, EC 1.1.1.157). Catalysed by 3-hydroxybutyryl-CoA dehydrogenase: FadB (PTH_0272).
  CO2 <=> Formylmethanofuran. Formylmethanofuran + 2 Oxidized ferredoxin + H2O <=> Methanofuran + 2 Reduced ferredoxin + CO2 + 2 H+ (R03015, EC 1.2.7.12). Catalysed by formylmethanofuran dehydrogenase subunit E: PTH_1484.
  Coenzyme M 7-mercaptoheptanoylthreonine-phosphate heterodisulfide <=> Coenzyme B + Coenzyme M. Coenzyme B + Coenzyme M + 2 Oxidized ferredoxin <=> Coenzyme M 7-mercaptoheptanoylthreonine-phosphate heterodisulfide + 2 Reduced ferredoxin + 2 H+ (R11931, EC 1.8.7.3). Catalysed by heterodisulfide reductase subunit A2: HdrA (PTH_1410); heterodisulfide reductase subunit B2: HdrB (PTH_1412); heterodisulfide reductase subunit C2: GlpC (PTH_1413).
  Coenzyme M 7-mercaptoheptanoylthreonine-phosphate heterodisulfide <=> Coenzyme B + Coenzyme M. Coenzyme B + Coenzyme M + 2 Coenzyme F420 + 2 Reduced ferredoxin + 2 H+ <=> Coenzyme M 7-mercaptoheptanoylthreonine-phosphate heterodisulfide + 2 Reduced coenzyme F420 + 2 Oxidized ferredoxin (R11928, EC 1.8.98.4). Catalysed by heterodisulfide reductase subunit A2: HdrA; heterodisulfide reductase subunit B2: HdrB; heterodisulfide reductase subunit C2: GlpC.
  Coenzyme M 7-mercaptoheptanoylthreonine-phosphate heterodisulfide <=> Coenzyme B + Coenzyme M. Coenzyme B + Coenzyme M + 2 Reduced ferredoxin + 2 H+ <=> Coenzyme M 7-mercaptoheptanoylthreonine-phosphate heterodisulfide + 2 Oxidized ferredoxin + 2 Hydrogen (R11943, EC 1.8.98.5). Catalysed by heterodisulfide reductase subunit A2: HdrA; heterodisulfide reductase subunit B2: HdrB; heterodisulfide reductase subunit C2: GlpC; F420-non-reducing hydrogenase iron-sulfur subunit: FrhD (PTH_1409).
  Coenzyme M 7-mercaptoheptanoylthreonine-phosphate heterodisulfide <=> Coenzyme B + Coenzyme M. Coenzyme B + Coenzyme M + 2 Reduced ferredoxin + 2 CO2 + 2 H+ <=> Coenzyme M 7-mercaptoheptanoylthreonine-phosphate heterodisulfide + 2 Oxidized ferredoxin + 2 Formate (R11944, EC 1.8.98.6). Catalysed by heterodisulfide reductase subunit A2: HdrA; heterodisulfide reductase subunit B2: HdrB; heterodisulfide reductase subunit C2: GlpC; F420-non-reducing hydrogenase iron-sulfur subunit: FrhD.
  Acetate <=> Acetyl-CoA. ATP + Acetate + CoA <=> AMP + Diphosphate + Acetyl-CoA (R00235, EC 6.2.1.1). Catalysed by acetyl-CoA synthetase: Acs (PTH_2131).
  Acetyl-CoA <=> 5-Methyl-5,6,7,8-tetrahydromethanopterin. Acetyl-CoA + 5,6,7,8-Tetrahydromethanopterin <=> CoA + 5-Methyl-5,6,7,8-tetrahydromethanopterin + CO (R09096). Catalysed by acetyl-CoA decarbonylase/synthase, CODH/ACS complex subunit delta: CdhD; acetyl-CoA decarbonylase/synthase, CODH/ACS complex subunit gamma: CdhE.
  Cadaverine <=> 5-Aminopentanal. Cadaverine + 2-Oxoglutarate <=> 5-Aminopentanal + L-Glutamate (R12214, EC 2.6.1.82). Catalysed by putrescine aminotransferase: ArgD (PTH_1726).
  Phosphoenolpyruvate <=> (2R)-O-Phospho-3-sulfolactate. (2R)-O-Phospho-3-sulfolactate <=> Sulfite + Phosphoenolpyruvate (R07476, EC 4.4.1.19). Catalysed by phosphosulfolactate synthase: PTH_1816.
  (2R)-3-Sulfolactate <=> 3-Sulfopyruvate. (2R)-3-Sulfolactate + NAD+ <=> 3-Sulfopyruvate + NADH + H+ (R07136, EC 1.1.1.37). Catalysed by malate dehydrogenase: MmcK.
  D-Glyceraldehyde <=> D-Glycerate. D-Glyceraldehyde + H2O + Oxidized ferredoxin <=> D-Glycerate + H+ + Reduced ferredoxin (R08571, EC 1.2.7.5). Catalysed by aldehyde:ferredoxin oxidoreductase: PTH_0487, PTH_0494, PTH_0509, PTH_0610, PTH_0852, PTH_0865, PTH_0921, PTH_2409, PTH_2604, PTH_2897.
  L-Aspartate <=> 4-Phospho-L-aspartate. ATP + L-Aspartate <=> ADP + 4-Phospho-L-aspartate (R00480, EC 2.7.2.4). Catalysed by aspartate kinase: LysC (PTH_1287), LysC (PTH_1599).
  4-Phospho-L-aspartate <=> L-Aspartate 4-semialdehyde. L-Aspartate 4-semialdehyde + Orthophosphate + NADP+ <=> 4-Phospho-L-aspartate + NADPH + H+ (R02291, EC 1.2.1.11). Catalysed by aspartate-semialdehyde dehydrogenase: Asd (PTH_1286).
  D-Fructose 6-phosphate <=> D-Fructose 1,6-bisphosphate. ATP + D-Fructose 6-phosphate <=> ADP + D-Fructose 1,6-bisphosphate (R00756, EC 2.7.1.11). Catalysed by 6-phosphofructokinase 1: PfkA (PTH_2215); ATP-dependent phosphofructokinase / diphosphate-dependent phosphofructokinase: PfkA (PTH_1386).
  Oxaloacetate <=> Phosphoenolpyruvate. ATP + Oxaloacetate <=> ADP + Phosphoenolpyruvate + CO2 (R00341, EC 4.1.1.49). Catalysed by phosphoenolpyruvate carboxykinase (ATP): PckA (PTH_1008).
  Adenylyl sulfate <=> 3'-Phosphoadenylyl sulfate. ATP + Adenylyl sulfate <=> ADP + 3'-Phosphoadenylyl sulfate (R00509, EC 2.7.1.25). Catalysed by adenylylsulfate kinase: CysC (PTH_0238).
  Sulfite <=> Hydrogen sulfide. Hydrogen sulfide + 3 NADP+ + 3 H2O <=> Sulfite + 3 NADPH + 3 H+ (R00858, EC 1.8.1.2). Catalysed by anaerobic sulfite reductase subunit C: DsrA (PTH_0242).
  CO <=> Acetyl-CoA. Acetyl-CoA + Tetrahydrosarcinapterin <=> CoA + 5-Methyl-H4SPT + CO (R10219). Catalysed by acetyl-CoA decarbonylase/synthase, CODH/ACS complex subunit delta: CdhD; acetyl-CoA decarbonylase/synthase, CODH/ACS complex subunit gamma: CdhE.
  Acetate <=> Acetyl-CoA. ATP + Acetate + CoA <=> ADP + Acetyl-CoA + Orthophosphate (R00229, EC 6.2.1.13). Catalysed by acetate---CoA ligase (ADP-forming): PTH_0490, PTH_1507, PTH_1750, PTH_2237.
  Glycolate <=> Glyoxylate. Glycolate + Oxygen <=> Glyoxylate + Hydrogen peroxide (R00475, EC 1.1.3.15). Catalysed by glycolate dehydrogenase FAD-linked subunit: GlcD (PTH_1881), GlcD (PTH_2230); glycolate dehydrogenase iron-sulfur subunit: GlpC (PTH_1882), GlpC (PTH_2231).
  Glycolate <=> Glyoxylate. Glycolate + Acceptor <=> Glyoxylate + Reduced acceptor (R00476, EC 1.1.99.14). Catalysed by glycolate dehydrogenase FAD-linked subunit: GlcD; glycolate dehydrogenase iron-sulfur subunit: GlpC.
  Pyruvate <=> Phosphoenolpyruvate. ATP + Pyruvate <=> ADP + Phosphoenolpyruvate (R00200, EC 2.7.1.40). Catalysed by pyruvate kinase: PykF (PTH_2214).
  (S)-3-Hydroxybutanoyl-CoA <=> Acetoacetyl-CoA. (S)-3-Hydroxybutanoyl-CoA + NADP+ <=> Acetoacetyl-CoA + NADPH + H+ (R01976, EC 1.1.1.157). Catalysed by 3-hydroxybutyryl-CoA dehydrogenase: FadB.
  L-Glutamate <=> L-Glutamine. 2 L-Glutamate + NADP+ <=> L-Glutamine + 2-Oxoglutarate + NADPH + H+ (R00114, EC 1.4.1.13). Catalysed by glutamate synthase (NADPH) large chain: GltB; glutamate synthase (NADPH) small chain: GltD.
  4-Aminobutanoate <=> Succinate semialdehyde. 4-Aminobutanoate + 2-Oxoglutarate <=> Succinate semialdehyde + L-Glutamate (R01648, EC 2.6.1.19). Catalysed by 4-aminobutyrate aminotransferase / (S)-3-amino-2-methylpropionate transaminase / 5-aminovalerate transaminase: GabT.
  L-Glutamyl-tRNA(Glu) <=> (S)-4-Amino-5-oxopentanoate. L-Glutamyl-tRNA(Glu) + NADPH + H+ <=> (S)-4-Amino-5-oxopentanoate + tRNA(Glu) + NADP+ (R04109, EC 1.2.1.70). Catalysed by glutamyl-tRNA reductase: HemA (PTH_0971).
  (S)-4-Amino-5-oxopentanoate <=> 5-Aminolevulinate. 5-Aminolevulinate <=> (S)-4-Amino-5-oxopentanoate (R02272, EC 5.4.3.8). Catalysed by glutamate-1-semialdehyde 2,1-aminomutase: HemL (PTH_0979).
  5-Aminolevulinate <=> Porphobilinogen. 2 5-Aminolevulinate <=> Porphobilinogen + 2 H2O (R00036, EC 4.2.1.24). Catalysed by porphobilinogen synthase: HemB (PTH_0975).
  Porphobilinogen <=> Hydroxymethylbilane. 4 Porphobilinogen + H2O <=> Hydroxymethylbilane + 4 Ammonia (R00084, EC 2.5.1.61). Catalysed by hydroxymethylbilane synthase: HemC (PTH_0972).
  Hydroxymethylbilane <=> Uroporphyrinogen III. Hydroxymethylbilane <=> Uroporphyrinogen III + H2O (R03165, EC 4.2.1.75). Catalysed by uroporphyrinogen III methyltransferase / synthase: PTH_0973.
  Uroporphyrinogen III <=> Precorrin 2. 2 S-Adenosyl-L-methionine + Uroporphyrinogen III <=> 2 S-Adenosyl-L-homocysteine + Precorrin 2 (R03194, EC 2.1.1.107). Catalysed by uroporphyrinogen III methyltransferase / synthase: PTH_0973.
  Isocitrate <=> 2-Oxoglutarate. Isocitrate + NAD+ <=> 2-Oxoglutarate + CO2 + NADH + H+ (R00709, EC 1.1.1.41). Catalysed by isocitrate dehydrogenase (NAD+): LeuB (PTH_2517).
  3-Phospho-D-glycerate <=> 3-Phosphonooxypyruvate. 3-Phospho-D-glycerate + NAD+ <=> 3-Phosphonooxypyruvate + NADH + H+ (R01513, EC 1.1.1.95). Catalysed by D-3-phosphoglycerate dehydrogenase / 2-oxoglutarate reductase: SerA (PTH_0012).
  D-Fructose 6-phosphate <=> D-Fructose 1,6-bisphosphate. Diphosphate + D-Fructose 6-phosphate <=> Orthophosphate + D-Fructose 1,6-bisphosphate (R00764, EC 2.7.1.90). Catalysed by ATP-dependent phosphofructokinase / diphosphate-dependent phosphofructokinase: PfkA.
  D-Ribose 5-phosphate <=> 5-Phospho-alpha-D-ribose 1-diphosphate. ATP + D-Ribose 5-phosphate <=> AMP + 5-Phospho-alpha-D-ribose 1-diphosphate (R01049, EC 2.7.6.1). Catalysed by ribose-phosphate pyrophosphokinase: PrsA (PTH_0105).
  Glutaconyl-1-CoA <=> Crotonoyl-CoA. Glutaconyl-1-CoA <=> Crotonoyl-CoA + CO2 (R03028, EC 1.3.8.6, 7.2.4.5). Catalysed by glutaconyl-CoA/methylmalonyl-CoA decarboxylase subunit gamma: MmcJ (PTH_1366).
  L-Serine <=> O-Acetyl-L-serine. L-Serine + Acetyl-CoA <=> O-Acetyl-L-serine + CoA (R00586, EC 2.3.1.30). Catalysed by serine O-acetyltransferase: CysE (PTH_0294).
  Hydrogen sulfide + O-Acetyl-L-serine <=> Acetate + L-Cysteine. O-Acetyl-L-serine + Hydrogen sulfide <=> L-Cysteine + Acetate (R00897, EC 2.5.1.47). Catalysed by cysteine synthase: CysK (PTH_0247).
  L-Serine <=> 5,10-Methylenetetrahydromethanopterin. L-Serine + 5,6,7,8-Tetrahydromethanopterin <=> 5,10-Methylenetetrahydromethanopterin + Glycine + H2O (R09099, EC 2.1.2.1). Catalysed by glycine hydroxymethyltransferase: GlyA.
  2-Phospho-D-glycerate <=> 3-Phospho-D-glycerate (R01518, EC 5.4.2.12). Catalysed by 2,3-bisphosphoglycerate-independent phosphoglycerate mutase: GpmI (PTH_2720); 2,3-bisphosphoglycerate-independent phosphoglycerate mutase: PTH_1598.
  alpha-D-Glucose 6-phosphate <=> beta-D-Fructose 6-phosphate (R02740, EC 5.3.1.9). Catalysed by glucose-6-phosphate isomerase: PTH_2731.
  4-Hydroxybenzoate <=> Phenol. 4-Hydroxybenzoate <=> Phenol + CO2 (R01238, EC 4.1.1.61). Catalysed by flavin prenyltransferase: UbiX (PTH_0896).
  Formate <=> CO2. Formate + NAD+ <=> H+ + CO2 + NADH (R00519, EC 1.17.1.9). Catalysed by formate dehydrogenase major subunit: PTH_1711, BisC (PTH_1712); formate dehydrogenase iron-sulfur subunit: HybA (PTH_1713); formate dehydrogenase subunit gamma: FdnI (PTH_2705).
  Formylmethanofuran <=> Formate. Formylmethanofuran + H2O <=> Formate + Methanofuran (R08060, EC 1.2.7.12). Catalysed by formylmethanofuran dehydrogenase subunit E: PTH_1484.
  Coenzyme F420 <=> Reduced coenzyme F420. Coenzyme F420 + Hydrogen <=> Reduced coenzyme F420 (R03025, EC 1.12.98.1). Catalysed by coenzyme F420 hydrogenase subunit beta: FrhB (PTH_1492).
  2-Dehydro-3-deoxy-D-gluconate <=> (4S)-4,6-Dihydroxy-2,5-dioxohexanoate. 2-Dehydro-3-deoxy-D-gluconate + NAD+ <=> (4S)-4,6-Dihydroxy-2,5-dioxohexanoate + NADH + H+ (R01542, EC 1.1.1.127). Catalysed by 2-dehydro-3-deoxy-D-gluconate 5-dehydrogenase: FabG (PTH_2894).
  L-Aspartate 4-semialdehyde <=> (2S,4S)-4-Hydroxy-2,3,4,5-tetrahydrodipicolinate. L-Aspartate 4-semialdehyde + Pyruvate <=> (2S,4S)-4-Hydroxy-2,3,4,5-tetrahydrodipicolinate + H2O (R10147, EC 4.3.3.7). Catalysed by 4-hydroxy-tetrahydrodipicolinate synthase: DapA (PTH_1288).
  Ammonia <=> L-Glutamine. ATP + L-Glutamate + Ammonia <=> ADP + Orthophosphate + L-Glutamine (R00253, EC 6.3.1.2). Catalysed by glutamine synthetase: GlnA (PTH_0731), GlnA (PTH_0733), GlnA (PTH_0909), GlnA (PTH_2298).
  Acrylic acid <=> Propenoyl-CoA. Acetyl-CoA + Acrylic acid <=> Acetate + Propenoyl-CoA (R05509, EC 2.8.3.12). Catalysed by glutaconate CoA-transferase, subunit A: AtoD (PTH_2043), AtoD (PTH_2044); glutaconate CoA-transferase, subunit B: AtoA (PTH_2042), AtoA (PTH_2045).
  3'-Phosphoadenylyl sulfate <=> Adenylyl sulfate. 3'-Phosphoadenylyl sulfate + H2O <=> Adenylyl sulfate + Orthophosphate (R00508, EC 3.1.3.7). Catalysed by bifunctional oligoribonuclease and PAP phosphatase NrnA: PTH_1271.
  Hydrogen sulfide <=> Sulfite. Sulfite + 3 NADH + 3 H+ <=> Hydrogen sulfide + 3 NAD+ + 3 H2O (R10146). Catalysed by anaerobic sulfite reductase subunit C: DsrA.
  Thiosulfate <=> Sulfite. Thiosulfate + Cyanide ion <=> Sulfite + Thiocyanate (R01931, EC 2.8.1.1). Catalysed by thiosulfate/3-mercaptopyruvate sulfurtransferase: SseA (PTH_0135), SseA (PTH_1090), SseA (PTH_1091).
  D-Glucose 1-phosphate <=> UDP-glucose. UTP + D-Glucose 1-phosphate <=> Diphosphate + UDP-glucose (R00289, EC 2.7.7.9). Catalysed by UTP--glucose-1-phosphate uridylyltransferase: GalU (PTH_2768).
  O-Phospho-L-serine <=> L-Serine. O-Phospho-L-serine + H2O <=> L-Serine + Orthophosphate (R00582, EC 3.1.3.3). Catalysed by phosphoserine phosphatase: GpmB (PTH_1315).
  Ethanol <=> Acetaldehyde. Ethanol + NAD+ <=> Acetaldehyde + NADH + H+ (R00754, EC 1.1.1.1). Catalysed by acetaldehyde dehydrogenase / alcohol dehydrogenase: PTH_1584; alcohol dehydrogenase: EutG (PTH_0606).
  D-Fructose 1-phosphate <=> Glycerone phosphate. D-Fructose 1-phosphate <=> Glycerone phosphate + D-Glyceraldehyde (R02568, EC 4.1.2.13). Catalysed by fructose 1,6-bisphosphate aldolase/phosphatase: PTH_0932; fructose-bisphosphate aldolase, class II: Fba.
  beta-D-Glucose <=> beta-D-Glucose 6-phosphate. ATP + beta-D-Glucose <=> ADP + beta-D-Glucose 6-phosphate (R01600, EC 2.7.1.2). Catalysed by glucokinase: NagC (PTH_2734).
  alpha-D-Glucose <=> alpha-D-Glucose 6-phosphate. ATP + alpha-D-Glucose <=> ADP + alpha-D-Glucose 6-phosphate (R01786, EC 2.7.1.2). Catalysed by glucokinase: NagC.
  D-Glucose 1-phosphate <=> alpha-D-Glucose 6-phosphate (R00959, EC 5.4.2.2). Catalysed by phosphomannomutase / phosphoglucomutase: ManB (PTH_0398).
  Butanal <=> Butanoyl-CoA. Butanal + CoA + NAD+ <=> Butanoyl-CoA + NADH + H+ (R01172, EC 1.2.1.10). Catalysed by acetaldehyde dehydrogenase / alcohol dehydrogenase: PTH_1584; acetaldehyde dehydrogenase: MhpF.
  Benzoyl phosphate <=> Benzoate. Benzoyl phosphate + H2O <=> Benzoate + Orthophosphate (R01421, EC 3.6.1.7). Catalysed by acylphosphatase: AcyP (PTH_1653).
  L-Homoserine <=> O-Phospho-L-homoserine. ATP + L-Homoserine <=> ADP + O-Phospho-L-homoserine (R01771, EC 2.7.1.39). Catalysed by homoserine kinase: ThrB (PTH_1600).
  O-Phospho-L-homoserine <=> L-Threonine. O-Phospho-L-homoserine + H2O <=> L-Threonine + Orthophosphate (R01466, EC 4.2.3.1). Catalysed by threonine synthase: ThrC (PTH_2670).
  L-Homoserine <=> L-Aspartate 4-semialdehyde. L-Homoserine + NAD+ <=> L-Aspartate 4-semialdehyde + NADH + H+ (R01773, EC 1.1.1.3). Catalysed by homoserine dehydrogenase: ThrA (PTH_1601).
  L-Homoserine <=> L-Aspartate 4-semialdehyde. L-Homoserine + NADP+ <=> L-Aspartate 4-semialdehyde + NADPH + H+ (R01775, EC 1.1.1.3). Catalysed by homoserine dehydrogenase: ThrA.
  L-Homoserine <=> O-Succinyl-L-homoserine. Succinyl-CoA + L-Homoserine <=> CoA + O-Succinyl-L-homoserine (R01777, EC 2.3.1.46). Catalysed by homoserine O-acetyltransferase/O-succinyltransferase: MET2 (PTH_0250).
  (S)-Lactate <=> Pyruvate. (S)-Lactate + NAD+ <=> Pyruvate + NADH + H+ (R00703, EC 1.1.1.27). Catalysed by L-lactate dehydrogenase: Mdh (PTH_0747).
  LL-2,6-Diaminoheptanedioate <=> meso-2,6-Diaminoheptanedioate (R02735, EC 5.1.1.7). Catalysed by diaminopimelate epimerase: DapF (PTH_1800).
  meso-2,6-Diaminoheptanedioate <=> L-Lysine. meso-2,6-Diaminoheptanedioate <=> L-Lysine + CO2 (R00451, EC 4.1.1.20). Catalysed by diaminopimelate decarboxylase: LysA (PTH_1235).
  L-Fuculose 1-phosphate <=> (S)-Lactaldehyde + Glycerone phosphate. L-Fuculose 1-phosphate <=> Glycerone phosphate + (S)-Lactaldehyde (R02262, EC 4.1.2.17). Catalysed by L-fuculose-phosphate aldolase: AraD (PTH_0920).
  D-Allose 6-phosphate <=> D-Allulose 6-phosphate (R09030, EC 5.3.1.6). Catalysed by ribose 5-phosphate isomerase B: RpiB.
  2,3,4,5-Tetrahydrodipicolinate <=> (2S,4S)-4-Hydroxy-2,3,4,5-tetrahydrodipicolinate. 2,3,4,5-Tetrahydrodipicolinate + NAD+ + H2O <=> (2S,4S)-4-Hydroxy-2,3,4,5-tetrahydrodipicolinate + NADH + H+ (R04198, EC 1.17.1.8). Catalysed by 4-hydroxy-tetrahydrodipicolinate reductase: DapB (PTH_1283).
  2,3,4,5-Tetrahydrodipicolinate <=> (2S,4S)-4-Hydroxy-2,3,4,5-tetrahydrodipicolinate. 2,3,4,5-Tetrahydrodipicolinate + NADP+ + H2O <=> (2S,4S)-4-Hydroxy-2,3,4,5-tetrahydrodipicolinate + NADPH + H+ (R04199, EC 1.17.1.8). Catalysed by 4-hydroxy-tetrahydrodipicolinate reductase: DapB.
  N-Succinyl-LL-2,6-diaminoheptanedioate <=> N-Succinyl-2-L-amino-6-oxoheptanedioate. N-Succinyl-LL-2,6-diaminoheptanedioate + 2-Oxoglutarate <=> N-Succinyl-2-L-amino-6-oxoheptanedioate + L-Glutamate (R04475, EC 2.6.1.17). Catalysed by acetylornithine/N-succinyldiaminopimelate aminotransferase: ArgD (PTH_0504).
  trans-3-Chloro-2-propene-1-ol <=> trans-3-Chloroallyl aldehyde. trans-3-Chloro-2-propene-1-ol + NAD+ <=> trans-3-Chloroallyl aldehyde + NADH + H+ (R05233, EC 1.1.1.1). Catalysed by acetaldehyde dehydrogenase / alcohol dehydrogenase: PTH_1584; alcohol dehydrogenase: EutG.
  cis-3-Chloro-2-propene-1-ol <=> cis-3-Chloroallyl aldehyde. cis-3-Chloro-2-propene-1-ol + NAD+ <=> cis-3-Chloroallyl aldehyde + NADH + H+ (R05234, EC 1.1.1.1). Catalysed by acetaldehyde dehydrogenase / alcohol dehydrogenase: PTH_1584; alcohol dehydrogenase: EutG.
  Lactoyl-CoA <=> (S)-Lactate. Lactoyl-CoA + Acetate <=> (S)-Lactate + Acetyl-CoA (R05508, EC 2.8.3.1). Catalysed by propionate CoA-transferase: PTH_0512, PTH_1541, PTH_1577, PTH_1771, PTH_2429.
  1-Hydroxymethylnaphthalene <=> 1-Naphthaldehyde. 1-Hydroxymethylnaphthalene + NAD+ <=> 1-Naphthaldehyde + NADH + H+ (R06917, EC 1.1.1.1). Catalysed by acetaldehyde dehydrogenase / alcohol dehydrogenase: PTH_1584; alcohol dehydrogenase: EutG.
  (2-Naphthyl)methanol <=> 2-Naphthaldehyde. (2-Naphthyl)methanol + NAD+ <=> 2-Naphthaldehyde + NADH + H+ (R06927, EC 1.1.1.1). Catalysed by acetaldehyde dehydrogenase / alcohol dehydrogenase: PTH_1584; alcohol dehydrogenase: EutG.
  3-Hydroxy-5-oxohexanoate <=> 3-Hydroxy-5-oxohexanoyl-CoA. 3-Hydroxy-5-oxohexanoate + Acetyl-CoA <=> 3-Hydroxy-5-oxohexanoyl-CoA + Acetate (R07832, EC 2.8.3.8). Catalysed by acetate CoA/acetoacetate CoA-transferase alpha subunit: AtoD (PTH_0268); acetate CoA/acetoacetate CoA-transferase beta subunit: AtoA (PTH_0269).
  2,4-Diamino-6-nitrotoluene <=> 2,4-Diamino-6-hydroxylaminotoluene (R08034, EC 1.12.99.6). Catalysed by anaerobic carbon-monoxide dehydrogenase iron sulfur subunit: HycB; hydrogenase large subunit: HyaB (PTH_1702); hydrogenase small subunit: HyaA (PTH_1701).
  2,5-Furandicarboxylate <=> 2-Furoate. 2,5-Furandicarboxylate <=> 2-Furoate + CO2 (R10213). Catalysed by 2,5-furandicarboxylate decarboxylase 1: UbiD (PTH_0496).
  Guanidine <=> Carboxyguanidine. ATP + Guanidine + HCO3- <=> ADP + Orthophosphate + Carboxyguanidine (R13626, EC 6.3.4.26). Catalysed by urea/guanidine carboxylase: DUR1 (PTH_1186).

The pathway described above: Microbial metabolism in diverse environments - Pelotomaculum thermopropionicum
KEGG pathway pth01120
Class: Pathway map

Modules complete in this genome
  Pentose phosphate pathway, non-oxidative phase, fructose-6P => ribose-5P (M00007)

Related pathways
  Glycolysis / Gluconeogenesis; Citrate cycle (TCA cycle); Pentose phosphate pathway; Pentose and glucuronate interconversions; Fructose and mannose metabolism; Purine metabolism; Glycine, serine and threonine metabolism; Lysine biosynthesis; Lysine degradation; Tyrosine metabolism; Phenylalanine metabolism; Benzoate degradation; Inositol phosphate metabolism; Pyruvate metabolism; Dioxin degradation; Xylene degradation; Chloroalkane and chloroalkene degradation; Naphthalene degradation; Aminobenzoate degradation; Glyoxylate and dicarboxylate metabolism; Nitrotoluene degradation; Styrene degradation; Methane metabolism; Carbon fixation by Calvin cycle; Other carbon fixation pathways; Vitamin B6 metabolism; Nicotinate and nicotinamide metabolism; Nitrogen metabolism; Sulfur metabolism
